# Propanoate metabolism - Cellulophaga baltica 18
KEGG pathway cbat00640
Organism: Cellulophaga baltica 18 (Prokaryotes > Bacteria > Bacteroidota > Cellulophaga)
Genes are placed on KEGG's reference pathway by orthology. The organism may not use every step.
Class: Metabolism > Carbohydrate metabolism

[Propanoyl-CoA metabolism, propanoyl-CoA => succinyl-CoA (module M00741, partly present)]
1. Propanoyl-CoA => (S)-Methylmalonyl-CoA. Reaction R01859. No gene is listed for this step.
2. (S)-Methylmalonyl-CoA <=> (R)-Methylmalonyl-CoA. (R)-Methylmalonyl-CoA <=> (S)-Methylmalonyl-CoA (R02765, EC 5.1.99.1). Catalysed by methylmalonyl-CoA/ethylmalonyl-CoA epimerase: M666_04740.
3. (R)-Methylmalonyl-CoA <=> Succinyl-CoA (R00833, EC 5.4.99.2). Catalysed by methylmalonyl-CoA mutase: M666_11130, M666_11135.

[Further reactions]
- Propanoyl-CoA <=> Propenoyl-CoA. Propanoyl-CoA + Oxygen <=> Propenoyl-CoA + Hydrogen peroxide (R12356, EC 1.3.3.6). Catalysed by acyl-CoA oxidase: M666_07655.
- (Z)-But-2-ene-1,2,3-tricarboxylate <=> (2S,3R)-3-Hydroxybutane-1,2,3-tricarboxylate. (2S,3R)-3-Hydroxybutane-1,2,3-tricarboxylate <=> (Z)-But-2-ene-1,2,3-tricarboxylate + H2O (R04425, EC 4.2.1.99). Catalysed by aconitate hydratase 2 / 2-methylisocitrate dehydratase: M666_09485.
- Propanoyl-CoA <=> Propionyladenylate. Propionyladenylate + CoA <=> AMP + Propanoyl-CoA (R00926, EC 6.2.1.1). Catalysed by acetyl-CoA synthetase: M666_00590, M666_12955.
- Propionyladenylate <=> Propanoate. ATP + Propanoate <=> Diphosphate + Propionyladenylate (R01354, EC 6.2.1.1). Catalysed by acetyl-CoA synthetase: M666_00590, M666_12955.
- Propanoyl phosphate <=> Propanoyl-CoA. Propanoyl-CoA + Orthophosphate <=> Propanoyl phosphate + CoA (R00921, EC 2.3.1.8). Catalysed by phosphate acetyltransferase: M666_11875.
- Thiamin diphosphate + 2-Oxobutanoate => 2-(alpha-Hydroxypropyl)thiamine diphosphate. 2-Oxobutanoate + Thiamin diphosphate <=> 2-(alpha-Hydroxypropyl)thiamine diphosphate + CO2 (R10996, EC 1.2.4.4). Catalysed by 2-oxoisovalerate dehydrogenase E1 component: M666_15670.
- 2-(alpha-Hydroxypropyl)thiamine diphosphate + Enzyme N6-(lipoyl)lysine <=> Enzyme N6-(S-propyldihydrolipoyl)lysine + Thiamin diphosphate (R10997, EC 1.2.4.4). Catalysed by 2-oxoisovalerate dehydrogenase E1 component: M666_15670.
- Enzyme N6-(dihydrolipoyl)lysine => Enzyme N6-(lipoyl)lysine. Enzyme N6-(dihydrolipoyl)lysine + NAD+ <=> Enzyme N6-(lipoyl)lysine + NADH + H+ (R07618, EC 1.8.1.4). Catalysed by dihydrolipoyl dehydrogenase: M666_14790, M666_11345.
- Propanoate <=> Propanoyl phosphate. ATP + Propanoate <=> ADP + Propanoyl phosphate (R01353, EC 2.7.2.1). Catalysed by acetate kinase: M666_11870.
- Acetyl-CoA => Malonyl-CoA. ATP + Acetyl-CoA + HCO3- <=> ADP + Orthophosphate + Malonyl-CoA (R00742, EC 6.4.1.2). Catalysed by acetyl-CoA carboxylase, biotin carboxylase subunit: M666_04440; acetyl-CoA carboxylase carboxyl transferase subunit alpha: M666_10035; acetyl-CoA carboxylase carboxyl transferase subunit beta: M666_08560; acetyl-CoA carboxylase biotin carboxyl carrier protein: M666_04445.
- Succinate <=> Succinyl-CoA. ATP + Succinate + CoA <=> ADP + Orthophosphate + Succinyl-CoA (R00405, EC 6.2.1.5). Catalysed by succinyl-CoA synthetase alpha subunit: M666_17185; succinyl-CoA synthetase beta subunit: sucC (M666_19035).
- Methylglyoxal => Hydroxyacetone. Methylglyoxal + NADPH + H+ <=> Hydroxyacetone + NADP+ (R02528, EC 1.1.1.-). Catalysed by NADP-dependent alcohol dehydrogenase: M666_16825.
